Pathway: Biosynthesis of secondary metabolites - Capnocytophaga sputigena (part 1 of 2)
KEGG pathway cspu01110
Organism: Capnocytophaga sputigena (Prokaryotes > Bacteria > Bacteroidota > Capnocytophaga)
Genes are placed on KEGG's reference pathway by orthology. The organism may not use every step.
Only part of this genome's gene assignments is listed here.
Class: Pathway map

Heme biosynthesis, plants and bacteria, glutamate => heme (module M00121, complete in this genome):
1) L-Glutamate <=> L-Glutamyl-tRNA(Glu). tRNA(Glu) + L-Glutamate + ATP <=> L-Glutamyl-tRNA(Glu) + Diphosphate + AMP (R05578, EC 6.1.1.17). Catalysed by glutamyl-tRNA synthetase: CGC55_02360.
2) L-Glutamyl-tRNA(Glu) <=> (S)-4-Amino-5-oxopentanoate. L-Glutamyl-tRNA(Glu) + NADPH + H+ <=> (S)-4-Amino-5-oxopentanoate + tRNA(Glu) + NADP+ (R04109, EC 1.2.1.70). Catalysed by glutamyl-tRNA reductase: hemA (CGC55_05645).
3) (S)-4-Amino-5-oxopentanoate <=> 5-Aminolevulinate. 5-Aminolevulinate <=> (S)-4-Amino-5-oxopentanoate (R02272, EC 5.4.3.8). Catalysed by glutamate-1-semialdehyde 2,1-aminomutase: hemL (CGC55_07975).
4) 5-Aminolevulinate <=> Porphobilinogen. 2 5-Aminolevulinate <=> Porphobilinogen + 2 H2O (R00036, EC 4.2.1.24). Catalysed by porphobilinogen synthase: CGC55_11365.
5) Porphobilinogen <=> Hydroxymethylbilane. 4 Porphobilinogen + H2O <=> Hydroxymethylbilane + 4 Ammonia (R00084, EC 2.5.1.61). Catalysed by hydroxymethylbilane synthase: CGC55_05515.
6) Hydroxymethylbilane <=> Uroporphyrinogen III. Hydroxymethylbilane <=> Uroporphyrinogen III + H2O (R03165, EC 4.2.1.75). Catalysed by uroporphyrinogen-III synthase: CGC55_06005, CGC55_06775.
7) Uroporphyrinogen III <=> Coproporphyrinogen III. Uroporphyrinogen III <=> Coproporphyrinogen III + 4 CO2 (R03197, EC 4.1.1.37). Catalysed by uroporphyrinogen decarboxylase: hemE (CGC55_00105).
8) Coproporphyrinogen III <=> Protoporphyrinogen IX. Coproporphyrinogen III + 2 S-Adenosyl-L-methionine <=> Protoporphyrinogen IX + 2 CO2 + 2 L-Methionine + 2 5'-Deoxyadenosine (R06895, EC 1.3.98.3). Catalysed by oxygen-independent coproporphyrinogen III oxidase: hemN (CGC55_02045).
9) Protoporphyrinogen IX => Protoporphyrin. Reaction R03222 or R09489 or R12605.
10) Protoporphyrin <=> Heme. Protoporphyrin + Fe2+ <=> Heme + 2 H+ (R00310, EC 4.98.1.1). Catalysed by protoporphyrin/coproporphyrin ferrochelatase: CGC55_11570.

Tryptophan biosynthesis, chorismate => tryptophan (module M00023, complete in this genome):
1) Chorismate <=> Anthranilate. Chorismate + Ammonia <=> Anthranilate + Pyruvate + H2O (R00985, EC 4.1.3.27). Catalysed by anthranilate synthase component I: CGC55_12335; anthranilate synthase/phosphoribosyltransferase: trpD (CGC55_12330). Alternatively: Chorismate + L-Glutamine <=> Anthranilate + Pyruvate + L-Glutamate (R00986, EC 4.1.3.27). Catalysed by anthranilate synthase component I: CGC55_12335; anthranilate synthase/phosphoribosyltransferase: trpD.
2) Anthranilate <=> N-(5-Phospho-D-ribosyl)anthranilate. N-(5-Phospho-D-ribosyl)anthranilate + Diphosphate <=> Anthranilate + 5-Phospho-alpha-D-ribose 1-diphosphate (R01073, EC 2.4.2.18). Catalysed by anthranilate synthase/phosphoribosyltransferase: trpD.
3) N-(5-Phospho-D-ribosyl)anthranilate <=> 1-(2-Carboxyphenylamino)-1-deoxy-D-ribulose 5-phosphate (R03509, EC 5.3.1.24). Catalysed by phosphoribosylanthranilate isomerase: CGC55_12315.
4) 1-(2-Carboxyphenylamino)-1-deoxy-D-ribulose 5-phosphate <=> Indoleglycerol phosphate. 1-(2-Carboxyphenylamino)-1-deoxy-D-ribulose 5-phosphate <=> Indoleglycerol phosphate + CO2 + H2O (R03508, EC 4.1.1.48). Catalysed by indole-3-glycerol phosphate synthase: CGC55_12325.
5) Indoleglycerol phosphate <=> L-Tryptophan. L-Serine + Indoleglycerol phosphate <=> L-Tryptophan + D-Glyceraldehyde 3-phosphate + H2O (R02722, EC 4.2.1.20). Catalysed by tryptophan synthase alpha chain: CGC55_12305; tryptophan synthase beta chain: trpB (CGC55_12310).

dTDP-L-Rha biosynthesis, Glc-1P => dTDP-L-Rha (module M00793, complete in this genome):
1) D-Glucose 1-phosphate <=> dTDP-glucose. dTTP + D-Glucose 1-phosphate <=> Diphosphate + dTDP-glucose (R02328, EC 2.7.7.24). Catalysed by glucose-1-phosphate thymidylyltransferase: rfbA (CGC55_03635).
2) dTDP-glucose <=> dTDP-4-oxo-6-deoxy-D-glucose. dTDP-glucose <=> dTDP-4-oxo-6-deoxy-D-glucose + H2O (R06513, EC 4.2.1.46). Catalysed by dTDP-glucose 4,6-dehydratase: rfbB (CGC55_05100).
3) dTDP-4-oxo-6-deoxy-D-glucose <=> dTDP-4-dehydro-beta-L-rhamnose (R06514, EC 5.1.3.13). Catalysed by dTDP-4-dehydrorhamnose 3,5-epimerase: rfbC (CGC55_10235), CGC55_10345.
4) dTDP-4-dehydro-beta-L-rhamnose <=> dTDP-L-rhamnose. dTDP-L-rhamnose + NADP+ <=> dTDP-4-dehydro-beta-L-rhamnose + NADPH + H+ (R02777, EC 1.1.1.133). Catalysed by dTDP-4-dehydrorhamnose reductase: rfbD (CGC55_10870).

C10-C20 isoprenoid biosynthesis, bacteria (module M00364, complete in this genome):
1) Dimethylallyl diphosphate + Isopentenyl diphosphate <=> Geranyl diphosphate. Dimethylallyl diphosphate + Isopentenyl diphosphate <=> Diphosphate + Geranyl diphosphate (R01658, EC 2.5.1.1). Catalysed by geranylgeranyl diphosphate synthase, type II: CGC55_03700.
2) Geranyl diphosphate + Isopentenyl diphosphate <=> trans,trans-Farnesyl diphosphate. Geranyl diphosphate + Isopentenyl diphosphate <=> Diphosphate + trans,trans-Farnesyl diphosphate (R02003, EC 2.5.1.10). Catalysed by geranylgeranyl diphosphate synthase, type II: CGC55_03700.
3) trans,trans-Farnesyl diphosphate + Isopentenyl diphosphate <=> Geranylgeranyl diphosphate. trans,trans-Farnesyl diphosphate + Isopentenyl diphosphate <=> Diphosphate + Geranylgeranyl diphosphate (R02061, EC 2.5.1.29). Catalysed by geranylgeranyl diphosphate synthase, type II: CGC55_03700.

Cysteine biosynthesis, serine => cysteine (module M00021, complete in this genome):
1) L-Serine <=> O-Acetyl-L-serine. L-Serine + Acetyl-CoA <=> O-Acetyl-L-serine + CoA (R00586, EC 2.3.1.30). Catalysed by serine O-acetyltransferase: CGC55_02365.
2) O-Acetyl-L-serine + Hydrogen sulfide <=> L-Cysteine. O-Acetyl-L-serine + Hydrogen sulfide <=> L-Cysteine + Acetate (R00897, EC 2.5.1.47). Catalysed by cysteine synthase: cysK (CGC55_02370).

Riboflavin biosynthesis, plants and bacteria, GTP => riboflavin/FMN/FAD (module M00125, partly present):
1) GTP <=> 2,5-Diamino-6-(5-phospho-D-ribosylamino)pyrimidin-4(3H)-one. GTP + 4 H2O <=> Formate + 2,5-Diamino-6-(5-phospho-D-ribosylamino)pyrimidin-4(3H)-one + 2 Orthophosphate (R00425, EC 3.5.4.25). Catalysed by 3,4-dihydroxy 2-butanone 4-phosphate synthase / GTP cyclohydrolase II: ribB (CGC55_01385).
2) 2,5-Diamino-6-(5-phospho-D-ribosylamino)pyrimidin-4(3H)-one <=> 5-Amino-6-(5'-phosphoribosylamino)uracil. 2,5-Diamino-6-(5-phospho-D-ribosylamino)pyrimidin-4(3H)-one + H2O <=> 5-Amino-6-(5'-phosphoribosylamino)uracil + Ammonia (R03459, EC 3.5.4.26). Catalysed by diaminohydroxyphosphoribosylaminopyrimidine deaminase / 5-amino-6-(5-phosphoribosylamino)uracil reductase: ribD (CGC55_10850).
3) 5-Amino-6-(5'-phosphoribosylamino)uracil <=> 5-Amino-6-(5'-phospho-D-ribitylamino)uracil. 5-Amino-6-(5'-phospho-D-ribitylamino)uracil + NADP+ <=> 5-Amino-6-(5'-phosphoribosylamino)uracil + NADPH + H+ (R03458, EC 1.1.1.193). Catalysed by diaminohydroxyphosphoribosylaminopyrimidine deaminase / 5-amino-6-(5-phosphoribosylamino)uracil reductase: ribD.
4) 5-Amino-6-(5'-phospho-D-ribitylamino)uracil <=> 5-Amino-6-(1-D-ribitylamino)uracil. Reaction R07280.
5) New starting compound: D-Ribulose 5-phosphate <=> L-3,4-Dihydroxybutan-2-one 4-phosphate. D-Ribulose 5-phosphate <=> L-3,4-Dihydroxybutan-2-one 4-phosphate + Formate (R07281, EC 4.1.99.12). Catalysed by 3,4-dihydroxy 2-butanone 4-phosphate synthase / GTP cyclohydrolase II: ribB.
6) 5-Amino-6-(1-D-ribitylamino)uracil + L-3,4-Dihydroxybutan-2-one 4-phosphate <=> 6,7-Dimethyl-8-(D-ribityl)lumazine. 5-Amino-6-(1-D-ribitylamino)uracil + L-3,4-Dihydroxybutan-2-one 4-phosphate <=> 6,7-Dimethyl-8-(D-ribityl)lumazine + 2 H2O + Orthophosphate (R04457, EC 2.5.1.78). Catalysed by 6,7-dimethyl-8-ribityllumazine synthase: CGC55_12345.
7) 6,7-Dimethyl-8-(D-ribityl)lumazine <=> Riboflavin. 2 6,7-Dimethyl-8-(D-ribityl)lumazine <=> Riboflavin + 5-Amino-6-(1-D-ribitylamino)uracil (R00066, EC 2.5.1.9). Catalysed by riboflavin synthase: CGC55_12245.
8) Riboflavin <=> FMN. ATP + Riboflavin <=> ADP + FMN (R00549, EC 2.7.1.26). Catalysed by riboflavin kinase / FMN adenylyltransferase: ribF (CGC55_04325).
9) FMN <=> FAD. ATP + FMN <=> Diphosphate + FAD (R00161, EC 2.7.7.2). Catalysed by riboflavin kinase / FMN adenylyltransferase: ribF.

Lysine biosynthesis, DAP aminotransferase pathway, aspartate => lysine (module M00527, partly present):
1) L-Aspartate <=> 4-Phospho-L-aspartate. ATP + L-Aspartate <=> ADP + 4-Phospho-L-aspartate (R00480, EC 2.7.2.4). Catalysed by aspartate kinase: CGC55_12620; bifunctional aspartokinase / homoserine dehydrogenase 1: CGC55_11820.
2) 4-Phospho-L-aspartate <=> L-Aspartate 4-semialdehyde. L-Aspartate 4-semialdehyde + Orthophosphate + NADP+ <=> 4-Phospho-L-aspartate + NADPH + H+ (R02291, EC 1.2.1.11). Catalysed by aspartate-semialdehyde dehydrogenase: CGC55_09105.
3) L-Aspartate 4-semialdehyde <=> (2S,4S)-4-Hydroxy-2,3,4,5-tetrahydrodipicolinate. L-Aspartate 4-semialdehyde + Pyruvate <=> (2S,4S)-4-Hydroxy-2,3,4,5-tetrahydrodipicolinate + H2O (R10147, EC 4.3.3.7). Catalysed by 4-hydroxy-tetrahydrodipicolinate synthase: CGC55_02190.
4) (2S,4S)-4-Hydroxy-2,3,4,5-tetrahydrodipicolinate <=> 2,3,4,5-Tetrahydrodipicolinate. 2,3,4,5-Tetrahydrodipicolinate + NAD+ + H2O <=> (2S,4S)-4-Hydroxy-2,3,4,5-tetrahydrodipicolinate + NADH + H+ (R04198, EC 1.17.1.8). Catalysed by 4-hydroxy-tetrahydrodipicolinate reductase: dapB (CGC55_02250). Alternatively: 2,3,4,5-Tetrahydrodipicolinate + NADP+ + H2O <=> (2S,4S)-4-Hydroxy-2,3,4,5-tetrahydrodipicolinate + NADPH + H+ (R04199, EC 1.17.1.8). Catalysed by 4-hydroxy-tetrahydrodipicolinate reductase: dapB.
5) 2,3,4,5-Tetrahydrodipicolinate <=> LL-2,6-Diaminoheptanedioate. Reaction R07613.
6) LL-2,6-Diaminoheptanedioate <=> meso-2,6-Diaminoheptanedioate (R02735, EC 5.1.1.7). Catalysed by diaminopimelate epimerase: CGC55_13265.
7) meso-2,6-Diaminoheptanedioate <=> L-Lysine. meso-2,6-Diaminoheptanedioate <=> L-Lysine + CO2 (R00451, EC 4.1.1.20). Catalysed by diaminopimelate decarboxylase: lysA (CGC55_13550).

Menaquinone biosynthesis, chorismate (+ polyprenyl-PP) => menaquinol (module M00116, partly present):
1) Chorismate <=> Isochorismate (R01717, EC 5.4.4.2). Catalysed by isochorismate synthase: CGC55_03315.
2) Isochorismate <=> 2-Succinyl-5-enolpyruvyl-6-hydroxy-3-cyclohexene-1-carboxylate. Isochorismate + 2-Oxoglutarate <=> 2-Succinyl-5-enolpyruvyl-6-hydroxy-3-cyclohexene-1-carboxylate + CO2 (R08165, EC 2.2.1.9). Catalysed by 2-succinyl-5-enolpyruvyl-6-hydroxy-3-cyclohexene-1-carboxylate synthase: CGC55_14040.
3) 2-Succinyl-5-enolpyruvyl-6-hydroxy-3-cyclohexene-1-carboxylate <=> (1R,6R)-6-Hydroxy-2-succinylcyclohexa-2,4-diene-1-carboxylate. Reaction R08166.
4) (1R,6R)-6-Hydroxy-2-succinylcyclohexa-2,4-diene-1-carboxylate <=> 2-Succinylbenzoate. Reaction R04031.
5) 2-Succinylbenzoate <=> 2-Succinylbenzoyl-CoA. ATP + 2-Succinylbenzoate + CoA <=> AMP + Diphosphate + 2-Succinylbenzoyl-CoA (R04030, EC 6.2.1.26). Catalysed by o-succinylbenzoate---CoA ligase: CGC55_13350.
6) 2-Succinylbenzoyl-CoA <=> 1,4-Dihydroxy-2-naphthoyl-CoA. 2-Succinylbenzoyl-CoA <=> 1,4-Dihydroxy-2-naphthoyl-CoA + H2O (R07263, EC 4.1.3.36). Catalysed by naphthoate synthase: CGC55_07800.
7) 1,4-Dihydroxy-2-naphthoyl-CoA <=> 1,4-Dihydroxy-2-naphthoate. 1,4-Dihydroxy-2-naphthoyl-CoA + H2O <=> 1,4-Dihydroxy-2-naphthoate + CoA (R07262, EC 3.1.2.28). Catalysed by 1,4-dihydroxy-2-naphthoyl-CoA hydrolase: CGC55_02430.
8) 1,4-Dihydroxy-2-naphthoate + all-trans-Polyprenyl diphosphate <=> Demethylmenaquinol. all-trans-Polyprenyl diphosphate + 1,4-Dihydroxy-2-naphthoate <=> Demethylmenaquinol + Diphosphate + CO2 (R10757, EC 2.5.1.74). Catalysed by 1,4-dihydroxy-2-naphthoate polyprenyltransferase: menA (CGC55_08210).
9) Demethylmenaquinol <=> Menaquinol. Demethylmenaquinol + S-Adenosyl-L-methionine <=> Menaquinol + S-Adenosyl-L-homocysteine (R09736, EC 2.1.1.163). Catalysed by demethylmenaquinone methyltransferase / 2-methoxy-6-polyprenyl-1,4-benzoquinol methylase: CGC55_03380.

Shikimate pathway, phosphoenolpyruvate + erythrose-4P => chorismate (module M00022, partly present):
1) Phosphoenolpyruvate + D-Erythrose 4-phosphate <=> 2-Dehydro-3-deoxy-D-arabino-heptonate 7-phosphate. Reaction R01826.
2) 2-Dehydro-3-deoxy-D-arabino-heptonate 7-phosphate <=> 3-Dehydroquinate. 2-Dehydro-3-deoxy-D-arabino-heptonate 7-phosphate <=> 3-Dehydroquinate + Orthophosphate (R03083, EC 4.2.3.4). Catalysed by 3-dehydroquinate synthase: aroB (CGC55_04815).
3) 3-Dehydroquinate <=> 3-Dehydroshikimate. 3-Dehydroquinate <=> 3-Dehydroshikimate + H2O (R03084, EC 4.2.1.10). Catalysed by 3-dehydroquinate dehydratase II: aroQ (CGC55_02640).
4) 3-Dehydroshikimate <=> Shikimate. Reaction R02413.
5) Shikimate <=> Shikimate 3-phosphate. ATP + Shikimate <=> ADP + Shikimate 3-phosphate (R02412, EC 2.7.1.71). Catalysed by shikimate kinase: CGC55_13590.
6) Shikimate 3-phosphate <=> 5-O-(1-Carboxyvinyl)-3-phosphoshikimate. Phosphoenolpyruvate + Shikimate 3-phosphate <=> Orthophosphate + 5-O-(1-Carboxyvinyl)-3-phosphoshikimate (R03460, EC 2.5.1.19). Catalysed by 3-phosphoshikimate 1-carboxyvinyltransferase: CGC55_05990.
7) 5-O-(1-Carboxyvinyl)-3-phosphoshikimate <=> Chorismate. 5-O-(1-Carboxyvinyl)-3-phosphoshikimate <=> Chorismate + Orthophosphate (R01714, EC 4.2.3.5). Catalysed by chorismate synthase: CGC55_01770.

Glyoxylate cycle (module M00012, partly present):
1) Acetyl-CoA + Oxaloacetate <=> Citrate. Citrate + CoA <=> Acetyl-CoA + H2O + Oxaloacetate (R00351, EC 2.3.3.1). Catalysed by citrate synthase: CGC55_10770.
2) Citrate <=> cis-Aconitate. Citrate <=> cis-Aconitate + H2O (R01325, EC 4.2.1.3). Catalysed by aconitate hydratase: CGC55_10780.
3) cis-Aconitate <=> Isocitrate. Isocitrate <=> cis-Aconitate + H2O (R01900, EC 4.2.1.3). Catalysed by aconitate hydratase: CGC55_10780.
4) Isocitrate <=> Glyoxylate. Reaction R00479.
5) Acetyl-CoA + Glyoxylate => (S)-Malate. Reaction R00472 or R00473 then R10612.
6) (S)-Malate <=> Oxaloacetate. (S)-Malate + NAD+ <=> Oxaloacetate + NADH + H+ (R00342, EC 1.1.1.37). Catalysed by malate dehydrogenase: CGC55_03655.

Pantothenate biosynthesis, valine/L-aspartate => pantothenate (module M00119, partly present):
1) L-Valine <=> 3-Methyl-2-oxobutanoic acid. L-Valine + 2-Oxoglutarate <=> 3-Methyl-2-oxobutanoic acid + L-Glutamate (R01214, EC 2.6.1.42). Catalysed by branched-chain amino acid aminotransferase: CGC55_04745, CGC55_11245.
2) 3-Methyl-2-oxobutanoic acid <=> 2-Dehydropantoate. 5,10-Methylenetetrahydrofolate + 3-Methyl-2-oxobutanoic acid + H2O <=> Tetrahydrofolate + 2-Dehydropantoate (R01226, EC 2.1.2.11). Catalysed by 3-methyl-2-oxobutanoate hydroxymethyltransferase: panB (CGC55_12730).
3) 2-Dehydropantoate <=> (R)-Pantoate. Reaction R02472.
4) New starting compound: L-Aspartate <=> beta-Alanine. L-Aspartate <=> beta-Alanine + CO2 (R00489, EC 4.1.1.11). Catalysed by aspartate 1-decarboxylase: CGC55_01625.
5) (R)-Pantoate + beta-Alanine <=> Pantothenate. ATP + (R)-Pantoate + beta-Alanine <=> AMP + Diphosphate + Pantothenate (R02473, EC 6.3.2.1). Catalysed by pantoate--beta-alanine ligase: CGC55_04580.

Threonine biosynthesis, aspartate => homoserine => threonine (module M00018, partly present):
1) L-Aspartate <=> 4-Phospho-L-aspartate. Reaction R00480 (CGC55_12620, CGC55_11820), as in step 1 of module M00527.
2) 4-Phospho-L-aspartate <=> L-Aspartate 4-semialdehyde. Reaction R02291 (CGC55_09105), as in step 2 of module M00527.
3) L-Aspartate 4-semialdehyde <=> L-Homoserine. L-Homoserine + NAD+ <=> L-Aspartate 4-semialdehyde + NADH + H+ (R01773, EC 1.1.1.3). Catalysed by bifunctional aspartokinase / homoserine dehydrogenase 1: CGC55_11820. Alternatively: L-Homoserine + NADP+ <=> L-Aspartate 4-semialdehyde + NADPH + H+ (R01775, EC 1.1.1.3). Catalysed by bifunctional aspartokinase / homoserine dehydrogenase 1: CGC55_11820.
4) L-Homoserine <=> O-Phospho-L-homoserine. Reaction R01771.
5) O-Phospho-L-homoserine <=> L-Threonine. Reaction R01466.

Phenylalanine biosynthesis, chorismate => phenylpyruvate => phenylalanine (module M00024, partly present):
1) Chorismate <=> Prephenate (R01715, EC 5.4.99.5). Catalysed by chorismate mutase: CGC55_05220.
2) Prephenate <=> Phenylpyruvate. Prephenate <=> Phenylpyruvate + H2O + CO2 (R01373, EC 4.2.1.51). Catalysed by prephenate dehydratase: CGC55_07105.
3) Phenylpyruvate <=> L-Phenylalanine. L-Phenylalanine + 2-Oxoglutarate <=> Phenylpyruvate + L-Glutamate (R00694, EC 2.6.1.1). Catalysed by aspartate aminotransferase: CGC55_01430, CGC55_13320.

Further reactions:
* (S)-3-Hydroxy-3-methylglutaryl-CoA <=> (R)-Mevalonate. (R)-Mevalonate + CoA + 2 NAD+ <=> (S)-3-Hydroxy-3-methylglutaryl-CoA + 2 NADH + 2 H+ (R02081, EC 1.1.1.88). Catalysed by hydroxymethylglutaryl-CoA reductase: CGC55_08950.
* (R)-Mevalonate <=> (R)-5-Phosphomevalonate. ATP + (R)-Mevalonate <=> ADP + (R)-5-Phosphomevalonate (R02245, EC 2.7.1.36). Catalysed by mevalonate kinase: CGC55_08525.
* Isopentenyl diphosphate <=> Dimethylallyl diphosphate (R01123, EC 5.3.3.2). Catalysed by isopentenyl-diphosphate Delta-isomerase: CGC55_01370.
* (S)-3-Methyl-2-oxopentanoic acid <=> L-Isoleucine. L-Isoleucine + 2-Oxoglutarate <=> (S)-3-Methyl-2-oxopentanoic acid + L-Glutamate (R02199, EC 2.6.1.42). Catalysed by branched-chain amino acid aminotransferase: CGC55_04745, CGC55_11245.
* Glycine <=> L-Serine. 5,10-Methylenetetrahydrofolate + Glycine + H2O <=> Tetrahydrofolate + L-Serine (R00945, EC 2.1.2.1). Catalysed by glycine hydroxymethyltransferase: glyA (CGC55_13275).
* Hydroxypyruvate <=> D-Glycerate. D-Glycerate + NAD+ <=> Hydroxypyruvate + NADH + H+ (R01388, EC 1.1.1.29). Catalysed by glycerate dehydrogenase: CGC55_04415.
* Glycine <=> Ammonia. Glycine + Tetrahydrofolate + NAD+ <=> 5,10-Methylenetetrahydrofolate + Ammonia + CO2 + NADH + H+ (R01221, EC 1.4.1.27). Catalysed by dihydrolipoyl dehydrogenase: lpdA (CGC55_01995), lpdA (CGC55_04190); glycine cleavage system H protein: gcvH (CGC55_04660).
* 2-Methoxy-6-all-trans-polyprenyl-1,4-benzoquinol <=> 5-Methoxy-2-methyl-3-(all-trans-polyprenyl)benzene-1,4-diol. S-Adenosyl-L-methionine + 2-Methoxy-6-all-trans-polyprenyl-1,4-benzoquinol <=> S-Adenosyl-L-homocysteine + 5-Methoxy-2-methyl-3-(all-trans-polyprenyl)benzene-1,4-diol (R09737, EC 2.1.1.201). Catalysed by demethylmenaquinone methyltransferase / 2-methoxy-6-polyprenyl-1,4-benzoquinol methylase: CGC55_03380.
* D-Fructose 6-phosphate <=> D-Mannose 6-phosphate. D-Mannose 6-phosphate <=> D-Fructose 6-phosphate (R00772, EC 5.3.1.8). Catalysed by mannose-6-phosphate isomerase: CGC55_04910.
* D-Mannose 6-phosphate <=> D-Mannose 1-phosphate (R01818, EC 5.4.2.8). Catalysed by phosphomannomutase: glmM (CGC55_04595).
* D-Mannose 1-phosphate <=> GDP-mannose. GTP + D-Mannose 1-phosphate <=> Diphosphate + GDP-mannose (R00885, EC 2.7.7.13). Catalysed by mannose-1-phosphate guanylyltransferase: CGC55_01950.
* D-Glyceraldehyde 3-phosphate + Pyruvate <=> 1-Deoxy-D-xylulose 5-phosphate. Pyruvate + D-Glyceraldehyde 3-phosphate <=> 1-Deoxy-D-xylulose 5-phosphate + CO2 (R05636, EC 2.2.1.7). Catalysed by 1-deoxy-D-xylulose-5-phosphate synthase: CGC55_11380.
* Uroporphyrinogen III <=> Precorrin 2. 2 S-Adenosyl-L-methionine + Uroporphyrinogen III <=> 2 S-Adenosyl-L-homocysteine + Precorrin 2 (R03194, EC 2.1.1.107). Catalysed by uroporphyrin-III C-methyltransferase: CGC55_13080.
* Indoleglycerol phosphate <=> Indole. Indoleglycerol phosphate <=> Indole + D-Glyceraldehyde 3-phosphate (R02340, EC 4.2.1.20). Catalysed by tryptophan synthase alpha chain: CGC55_12305; tryptophan synthase beta chain: trpB.
* L-Methionine <=> S-Adenosyl-L-methionine. Orthophosphate + Diphosphate + S-Adenosyl-L-methionine <=> ATP + L-Methionine + H2O (R00177, EC 2.5.1.6). Catalysed by S-adenosylmethionine synthetase: CGC55_04220.
* (R)-5-Diphosphomevalonate <=> Isopentenyl diphosphate. ATP + (R)-5-Diphosphomevalonate <=> ADP + Orthophosphate + Isopentenyl diphosphate + CO2 (R01121, EC 4.1.1.33). Catalysed by diphosphomevalonate decarboxylase: CGC55_07735.
* ADP-glucose <=> Amylose. ADP-glucose + Amylose <=> ADP + Amylose (R02421, EC 2.4.1.21). Catalysed by starch synthase: CGC55_04575.
* Amylose <=> Starch (R02110, EC 2.4.1.18). Catalysed by 1,4-alpha-glucan branching enzyme: CGC55_08105.
* Ammonia <=> L-Glutamine. ATP + L-Glutamate + Ammonia <=> ADP + Orthophosphate + L-Glutamine (R00253, EC 6.3.1.2). Catalysed by glutamine synthetase: CGC55_07215.
* L-Glutamine <=> Carbamoyl phosphate. 2 ATP + L-Glutamine + HCO3- + H2O <=> 2 ADP + Orthophosphate + L-Glutamate + Carbamoyl phosphate (R00575, EC 6.3.5.5). Catalysed by carbamoyl-phosphate synthase large subunit: CGC55_13615; carbamoyl-phosphate synthase small subunit: CGC55_12580.
* L-Arogenate <=> L-Phenylalanine. L-Arogenate <=> L-Phenylalanine + H2O + CO2 (R00691, EC 4.2.1.51). Catalysed by prephenate dehydratase: CGC55_07105.
* trans,trans-Farnesyl diphosphate <=> di-trans,poly-cis-Undecaprenyl diphosphate. trans,trans-Farnesyl diphosphate + 8 Isopentenyl diphosphate <=> di-trans,poly-cis-Undecaprenyl diphosphate + 8 Diphosphate (R06447, EC 2.5.1.31). Catalysed by undecaprenyl diphosphate synthase: CGC55_04180.
* trans,trans-Farnesyl diphosphate <=> all-trans-Octaprenyl diphosphate. trans,trans-Farnesyl diphosphate + 5 Isopentenyl diphosphate <=> all-trans-Octaprenyl diphosphate + 5 Diphosphate (R09248, EC 2.5.1.90). Catalysed by octaprenyl-diphosphate synthase: CGC55_03585.
* Acyl-carrier protein + Malonyl-CoA <=> Malonyl-[acyl-carrier protein]. Malonyl-CoA + Acyl-carrier protein <=> CoA + Malonyl-[acyl-carrier protein] (R01626, EC 2.3.1.39). Catalysed by [acyl-carrier-protein] S-malonyltransferase: fabD (CGC55_04540).
* Acetyl-CoA <=> Malonyl-CoA. ATP + Acetyl-CoA + HCO3- <=> ADP + Orthophosphate + Malonyl-CoA (R00742, EC 6.4.1.2). Catalysed by acetyl-CoA carboxylase, biotin carboxylase subunit: accC (CGC55_12665); acetyl-CoA carboxylase carboxyl transferase subunit alpha: CGC55_04650; acetyl-CoA carboxylase carboxyl transferase subunit beta: CGC55_07750; acetyl-CoA carboxylase biotin carboxyl carrier protein: accB (CGC55_12660).
* cis-beta-D-Glucosyl-2-hydroxycinnamate <=> cis-2-Hydroxycinnamate. cis-beta-D-Glucosyl-2-hydroxycinnamate + H2O <=> cis-2-Hydroxycinnamate + D-Glucose (R04998, EC 3.2.1.21). Catalysed by beta-glucosidase: CGC55_08860, CGC55_12170.
